One subsystem of EMBL GEMs Peptoniphilus indolicus ATCC 29427, a genome-scale metabolic model of Peptoniphilus indolicus ATCC 29427: 32 reactions and 7 genes.
The model file names no subsystems; reactions are grouped by the subsystem or pathway that their identifiers have in BiGG, VMH, KEGG or MetaCyc, so a group may be only a fragment of its pathway.

reaction | equation | compartment | EC | gene rule | PMID
Acetyl-CoA acyltransferase (hexadecanoyl-CoA), (r) | 3-Oxooctadecanoyl-CoA + CoA <-> Acetyl-CoA + Palmitoyl-CoA (n-C16:0CoA) | cytosol | - | - | -
Acetyl-CoA C-acetyltransferase | 2 Acetyl-CoA <-> Acetoacetyl-CoA + CoA | cytosol | 2.3.1.9 | WP_004820318.1 | -
Acetyl-CoA C-acyltransferase (butanoyl-CoA) (r) | Acetyl-CoA + Butanoyl-CoA <-> 3-Oxohexanoyl-CoA + CoA | cytosol | 2.3.1.9 | WP_004820318.1 | -
Acetyl-CoA C-acyltransferase (tetradecanoyl-CoA) (r) | Acetyl-CoA + Tetradecanoyl-CoA (n-C14:0CoA) <-> 3-Oxohexadecanoyl-CoA + CoA | cytosol | 2.3.1.9 | - | -
3-hydroxyacyl-CoA dehydrogenase (3-oxohexadecanoyl-CoA) | 3-Oxohexadecanoyl-CoA + H+ + NADH <-> (S)-3-Hydroxyhexadecanoyl-CoA + NAD+ | cytosol | 1.1.1.35 | - | -
3-hydroxyacyl-CoA dehydratase (3-hydroxyhexadecanoyl-CoA) | (S)-3-Hydroxyhexadecanoyl-CoA <-> H2O + Trans-Hexadec-2-enoyl-CoA | cytosol | 4.2.1.74 | WP_004820320.1 | -
Acyl-CoA dehydrogenase (hexadecanoyl-CoA) | FAD + Palmitoyl-CoA (n-C16:0CoA) <-> FADH2 + Trans-Hexadec-2-enoyl-CoA | cytosol | 1.3.99.3 | WP_004821052.1 | -
3-cis-2-trans-enoyl-CoA isomerase | Hexadecenoyl-CoA (n-C16:1CoA) <-> Trans-Hexadec-2-enoyl-CoA | cytosol | 5.3.3.8 | WP_004820320.1 | -
Acetyl-CoA carboxylase | Acetyl-CoA + ATP + Bicarbonate -> ADP + H+ + Malonyl-CoA + Phosphate | cytosol | 6.4.1.2 | - | -
Malonyl-CoA-ACP transacylase | Acyl carrier protein + Malonyl-CoA <-> CoA + Malonyl-[acyl-carrier protein] | cytosol | 2.3.1.86 | WP_004821281.1 and WP_004821689.1 | -
Beta-ketoacyl-ACP synthase | Acetyl-ACP + H+ + Malonyl-[acyl-carrier protein] -> Acyl carrier protein + Acetoacetyl-ACP + CO2 | cytosol | 2.3.1.86 | WP_004821285.1 | -
Acetyl-CoA ACP transacylase | Acyl carrier protein + Acetyl-CoA <-> Acetyl-ACP + CoA | cytosol | 2.3.1.86 | WP_004821276.1 or (WP_004821276.1 and WP_004821689.1) | -
Beta-ketoacyl-ACP synthase (2) | Acetyl-CoA + H+ + Malonyl-[acyl-carrier protein] -> Acetoacetyl-ACP + CO2 + CoA | cytosol | 2.3.1.180 | WP_004821276.1 | -
Acyl-CoA dehydrogenase (butanoyl-CoA) | Butanoyl-CoA + FAD <-> Crotonoyl-CoA + FADH2 | cytosol | 1.3.99.3 | WP_004821052.1 | -
3-hydroxyacyl-CoA dehydratase (3-hydroxybutanoyl-CoA) | (S)-3-Hydroxybutanoyl-CoA <-> Crotonoyl-CoA + H2O | cytosol | 4.2.1.55 | WP_004820320.1 | -
Acyl-CoA dehydrogenase (hexanoyl-CoA) | FAD + Hexanoyl-CoA (n-C6:0CoA) <-> FADH2 + Trans-Hex-2-enoyl-CoA | cytosol | 1.3.99.3 | WP_004821052.1 | -
3-hydroxyacyl-CoA dehydratase (3-hydroxyhexanoyl-CoA) | (S)-3-Hydroxyhexanoyl-CoA <-> H2O + Trans-Hex-2-enoyl-CoA | cytosol | 4.2.1.74 | WP_004820320.1 | -
Acyl-CoA dehydrogenase (octanoyl-CoA) | FAD + Octanoyl-CoA (n-C8:0CoA) <-> FADH2 + Trans-Oct-2-enoyl-CoA | cytosol | 1.3.99.3 | WP_004821052.1 | -
3-hydroxyacyl-CoA dehydratase (3-hydroxyoctanoyl-CoA) | (S)-3-Hydroxyoctanoyl-CoA <-> H2O + Trans-Oct-2-enoyl-CoA | cytosol | 4.2.1.74 | WP_004820320.1 | -
Acyl-CoA dehydrogenase (decanoyl-CoA) | Decanoyl-CoA (n-C10:0CoA) + FAD <-> Trans-Dec-2-enoyl-CoA + FADH2 | cytosol | 1.3.99.3 | WP_004821052.1 | -
3-hydroxyacyl-CoA dehydratase (3-hydroxydecanoyl-CoA) | (S)-3-Hydroxydecanoyl-CoA <-> Trans-Dec-2-enoyl-CoA + H2O | cytosol | 4.2.1.74 | WP_004820320.1 | -
Acyl-CoA dehydrogenase (dodecanoyl-CoA) | Dodecanoyl-CoA (n-C12:0CoA) + FAD -> Trans-Dodec-2-enoyl-CoA + FADH2 | cytosol | 1.3.99.3 | WP_004821052.1 | -
3-hydroxyacyl-CoA dehydratase (3-hydroxydodecanoyl-CoA) | (S)-3-Hydroxydodecanoyl-CoA <-> Trans-Dodec-2-enoyl-CoA + H2O | cytosol | 4.2.1.74 | WP_004820320.1 | -
Acyl-CoA dehydrogenase (tetradecanoyl-CoA) | FAD + Tetradecanoyl-CoA (n-C14:0CoA) <-> FADH2 + Trans-Tetradec-2-enoyl-CoA | cytosol | 1.3.99.3 | WP_004821052.1 | -
3-cis-2-trans-enoyl-CoA isomerase | Tetradecenoyl-CoA (n-C14:1CoA) <-> Trans-Tetradec-2-enoyl-CoA | cytosol | 5.3.3.8 | WP_004820320.1 | -
3-hydroxyacyl-CoA dehydratase (3-hydroxytetradecanoyl-CoA) | (S)-3-Hydroxytetradecanoyl-CoA <-> H2O + Trans-Tetradec-2-enoyl-CoA | cytosol | 4.2.1.74 | WP_004820320.1 | -
Acyl-CoA dehydrogenase (octadecanoyl-CoA) | FAD + Stearoyl-CoA (n-C18:0CoA) <-> FADH2 + Trans-Octadec-2-enoyl-CoA | cytosol | - | WP_004821052.1 | -
3-cis-2-trans-enoyl-CoA isomerase | Octadecenoyl-CoA (n-C18:1CoA) <-> Trans-Octadec-2-enoyl-CoA | cytosol | 5.3.3.8 | WP_004820320.1 | -
3-hydroxyacyl-CoA dehydratase (3-hydroxyoctadecanoyl-CoA) | (S)-3-Hydroxyoctadecanoyl-CoA <-> H2O + Trans-Octadec-2-enoyl-CoA | cytosol | 4.2.1.134 | WP_004820320.1 | -
3-hydroxyacyl-CoA dehydrogenase (3-oxododecanoyl-CoA) | 3-Oxododecanoyl-CoA + H+ + NADH <-> (S)-3-Hydroxydodecanoyl-CoA + NAD+ | cytosol | 1.1.1.35 | - | -
3-hydroxyacyl-CoA dehydrogenase (3-oxotetradecanoyl-CoA) | (S)-3-Hydroxytetradecanoyl-CoA + NAD+ -> 3-Oxotetradecanoyl-CoA + H+ + NADH | cytosol | 1.1.1.35 | - | -
3-hydroxyacyl-CoA dehydrogenase (3-oxooctadecanoyl-CoA), peroxisomal | 3-Oxooctadecanoyl-CoA + H+ + NADH <-> (S)-3-Hydroxyoctadecanoyl-CoA + NAD+ | cytosol | 1.1.1.35 | - | -

Subsystem: Membrane Lipid Metabolism